One subsystem of AGORA2 Streptococcus mutans TCI 123, a genome-scale metabolic model of Streptococcus mutans TCI 123, version 2.01: 3 reactions and 4 genes.

1. Glycoaldehyde:CO2 ligase, EC 4.1.1.40
   CO2 + glycolaldehyde → H+ + 3-hydroxypyruvate  (cytosol)
   Genes: K73_RS0103095 or WP_019318575.1

2. Glycerate Kinase, EC 2.7.1.165, 2.7.1.31
   ATP + D-glycerate → D-Glycerate 2-phosphate + ADP + H+  (cytosol)
   Genes: K73_RS0104285

3. Phosphoglycolate Phosphatase, EC 3.1.3.18
   2-phosphonatoglycolate(3-) + H2O → glycolate + phosphate  (cytosol)
   Genes: K73_RS0105690

Genes: K73_RS0103095, WP_019318575.1, K73_RS0104285, K73_RS0105690

Subsystem: Glyoxylate and dicarboxylate metabolism